Path2Models BMID000000140538: Carbon fixation in photosynthetic organisms
Organism: Pediococcus pentosaceus (strain ATCC 25745 / 183-1w)
16 reactions and 22 genes.
The model assigns no subsystems; reactions are grouped by the KEGG pathway of their KEGG reaction, so a group may be only a fragment of its pathway. Arrows are two-way because the pipeline did not curate directions.

1. D-fructose-1,6-bisphosphate D-glyceraldehyde-3-phosphate-lyase (glycerone-phosphate-forming), EC 4.1.2.13
   D-fructofuranose 1,6-bisphosphate(4-) <-> D-glyceraldehyde 3-phosphate + glycerone phosphate  (intracellular)
   Genes: fba or MetaCyc_GI4Y_1352_MONOMER

2. D-glyceraldehyde-3-phosphate:NAD+ oxidoreductase (phosphorylating), EC 1.2.1.12, 1.2.1.13, 1.2.1.59
   H(+) + NADH(2-) + 3-phosphonato-D-glyceroyl phosphate(4-) <-> D-glyceraldehyde 3-phosphate + NAD(+) + phosphate  (intracellular)
   Genes: gap or MetaCyc_GI4Y_459_MONOMER

3. D-glyceraldehyde-3-phosphate aldose-ketose-isomerase, EC 5.3.1.1
   glycerone phosphate <-> D-glyceraldehyde 3-phosphate  (intracellular)
   Genes: tpiA or MetaCyc_GI4Y_461_MONOMER

4. D-glyceraldehyde-3-phosphate:NADP+ oxidoreductase (phosphorylating), EC 1.2.1.13, 1.2.1.59
   H(+) + 3-phosphonato-D-glyceroyl phosphate(4-) + NADPH <-> NADP(+) + D-glyceraldehyde 3-phosphate + phosphate  (intracellular)
   Genes: gap

5. D-Xylulose 5-phosphate D-glyceraldehyde-3-phosphate-lyase (adding phosphate; acetyl-phosphate-forming), EC 4.1.2.22, 4.1.2.9
   H2O + acetyl phosphate(2-) + D-glyceraldehyde 3-phosphate <-> D-xylulose 5-phosphate(2-) + phosphate  (intracellular)
   Genes: MetaCyc_GI4Y_353_MONOMER

6. D-Ribulose-5-phosphate 3-epimerase, EC 5.1.3.1
   D-xylulose 5-phosphate(2-) <-> D-ribulose 5-phosphate(2-)  (intracellular)
   Genes: rpe or MetaCyc_GI4Y_834_MONOMER

7. D-ribose-5-phosphate aldose-ketose-isomerase, EC 5.3.1.20, 5.3.1.6
   D-ribulose 5-phosphate(2-) <-> D-ribose 5-phosphate  (intracellular)
   Genes: rpiA or MetaCyc_GI4Y_1506_MONOMER

8. (S)-Malate:NADP+ oxidoreductase(oxaloacetate-decarboxylating), EC 1.1.1.38, 1.1.1.39, 1.1.1.40, 4.1.1.3
   CO(2) + pyruvate + NADPH <-> NADP(+) + (S)-malate  (intracellular)
   Genes: MetaCyc_GI4Y_1617_MONOMER

9. (S)-malate:NAD+ oxidoreductase (decarboxylating), EC 1.1.1.38, 1.1.1.39, 1.1.1.40, 4.1.1.3
   NAD(+) + (S)-malate <-> NADH(2-) + CO(2) + pyruvate  (intracellular)
   Genes: PEPE_RS07860 or MetaCyc_GI4Y_1617_MONOMER

10. ATP:oxaloacetate carboxy-lyase (transphosphorylating;phosphoenolpyruvate-forming), EC 4.1.1.49
   CO(2) + ADP + phosphoenolpyruvate <-> ATP + oxaloacetate  (intracellular)

11. (S)-malate:NADP+ oxidoreductase, EC 1.1.1.299, 1.1.1.82
   H(+) + oxaloacetate + NADPH <-> NADP(+) + (S)-malate  (intracellular)
   Genes: MetaCyc_GI4Y_1617_MONOMER

12. (S)-malate:NAD+ oxidoreductase, EC 1.1.1.299, 1.1.1.37, 1.1.1.38
   H(+) + NADH(2-) + oxaloacetate <-> NAD(+) + (S)-malate  (intracellular)
   Genes: MetaCyc_GI4Y_218_MONOMER or MetaCyc_GI4Y_1554_MONOMER

13. L-Alanine:2-oxoglutarate aminotransferase, EC 2.6.1.2
   pyruvate + L-glutamate <-> 2-oxoglutarate + L-alanine zwitterion  (intracellular)
   Genes: ald

14. Sedoheptulose 1,7-bisphosphate D-glyceraldehyde-3-phosphate-lyase, EC 4.1.2.-, 4.1.2.13
   D-erythrose 4-phosphate(2-) + glycerone phosphate <-> sedoheptulose 1,7-bisphosphate(4-)  (intracellular)
   Genes: fba

15. D-Fructose-1,6-bisphosphate 1-phosphohydrolase, EC 3.1.3.11
   H2O + D-fructofuranose 1,6-bisphosphate(4-) <-> beta-D-fructofuranose 6-phosphate(2-) + phosphate  (intracellular)
   Genes: PEPE_RS00705 or pfkA or MetaCyc_GI4Y_144_MONOMER or MetaCyc_GI4Y_1157_MONOMER

16. ATP:3-phospho-D-glycerate 1-phosphotransferase, EC 2.7.2.3
   3-phosphonato-D-glyceroyl phosphate(4-) + ADP <-> 3-phospho-D-glycerate + ATP  (intracellular)
   Genes: PEPE_RS02270 or MetaCyc_GI4Y_460_MONOMER

Genes: fba, MetaCyc_GI4Y_1352_MONOMER, gap, MetaCyc_GI4Y_459_MONOMER, tpiA, MetaCyc_GI4Y_461_MONOMER, PEPE_RS00705, pfkA, MetaCyc_GI4Y_144_MONOMER, MetaCyc_GI4Y_1157_MONOMER, PEPE_RS02270, MetaCyc_GI4Y_460_MONOMER, rpiA, MetaCyc_GI4Y_1506_MONOMER, rpe, MetaCyc_GI4Y_834_MONOMER, PEPE_RS07860, MetaCyc_GI4Y_1617_MONOMER, ald, MetaCyc_GI4Y_353_MONOMER, MetaCyc_GI4Y_218_MONOMER, MetaCyc_GI4Y_1554_MONOMER